Glycine, serine, alanine, and threonine metabolism in Capnocytophaga ochracea F0287
Subsystem of AGORA2 Capnocytophaga ochracea F0287, a genome-scale metabolic model of Capnocytophaga ochracea F0287, version 2.01. It holds 17 reactions and 24 genes.

1. O3-acetyl-L-serine:pyrazole 1-(2-amino-2-carboxyethyl)transferase
   O-Acetyl-L-serine + Pyrazole <=> Acetate + beta-Pyrazol-1-ylalanine + H+  (cytosol)
   Genes: WP_002672353.1

2. aspartate kinase, irreversible
   L-aspartate + ATP => 4-Phospho-L-aspartate + ADP  (cytosol)
   Genes: 873517.3.1071.peg or 873517.3.1073.peg or 873517.3.939.peg

3. aspartate-semialdehyde dehydrogenase, EC 1.2.1.11
   L-Aspartate 4-semialdehyde + NADP+ + phosphate <=> 4-Phospho-L-aspartate + H+ + NADPH  (cytosol)
   Genes: 873517.3.169_2.peg
   MetaNetX MNXR832

4. L-2,4-diaminobutyrate acetyltransferase
   Acetyl-CoA + L-2,4-Diaminobutanoate <=> CoA + H+ + N-gamma-Acetyldiaminobutyrate  (cytosol)
   Genes: WP_002671447.1

5. glycine cleavage complex, EC 2.1.2.10
   S-Aminomethyldihydrolipoylprotein + 5,6,7,8-Tetrahydrofolate => Dihydrolipolprotein + 5,10-Methylenetetrahydrofolate + Ammonium  (cytosol)
   Genes: (HMPREF1977_RS05150 and unknown gene) or (HMPREF1977_RS08120 or WP_034556359.1)
   MetaNetX MNXR82977

6. glycine-cleavage complex, EC 1.8.1.4
   Dihydrolipolprotein + NAD+ => H+ + Lipoylprotein + NADH  (cytosol)
   Genes: HMPREF1977_RS04015 or (unknown gene and HMPREF1977_RS05150) or (HMPREF1977_RS05150 and unknown genes
   MetaNetX MNXR2572

7. Glycine Hydroxymethyltransferase, Reversible, EC 2.1.2.1
   L-serine + 5,6,7,8-Tetrahydrofolate <=> Glycine + H2O + 5,10-Methylenetetrahydrofolate  (cytosol)
   Genes: 873517.3.1259.peg
   Rhea 15484; KEGG R00945; MetaNetX MNXR100142

8. glycine C-acetyltransferase, EC 2.3.1.29
   Acetyl-CoA + Glycine <=> L-2-amino-3-oxobutanoic acid + CoA  (cytosol)
   Genes: 873517.3.134_4.peg
   MetaNetX MNXR69171

9. Threonine Aldolase, EC 4.1.2.5
   L-threonine <=> Acetaldehyde + Glycine  (cytosol)
   Genes: 873517.3.644.peg
   MetaNetX MNXR5055

10. homoserine dehydrogenase (NADH), EC 1.1.1.3
   L-homoserine + NAD+ <=> L-Aspartate 4-semialdehyde + H+ + NADH  (cytosol)
   Genes: 873517.3.1071_1.peg or 873517.3.1073_1.peg
   MetaNetX MNXR3044

11. homoserine dehydrogenase (NADPH), EC 1.1.1.3
   L-homoserine + NADP+ <=> L-Aspartate 4-semialdehyde + H+ + NADPH  (cytosol)
   Genes: 873517.3.1071.peg or 873517.3.1073.peg
   MetaNetX MNXR3045

12. O-carbamoyl-L-serine ammonia-lyase (decarboxylating; pyruvate-forming)
   H2O + H+ + O-Carbamoyl-L-serine <=> CO2 + 2 Ammonium + Pyruvate  (cytosol)
   Genes: WP_002676679.1

13. 3-Phospho-D-glycerateNAD+ 2-oxidoreductase, EC 1.1.1.95
   3-Phospho-D-glycerate + NAD+ <=> 3-phosphonatooxypyruvate(3-) + H+ + NADH  (cytosol)
   Genes: 873517.3.1937.peg or 873517.3.2207.peg or 873517.3.271.peg
   MetaNetX MNXR4184

14. Phosphoserine Transaminase, EC 2.6.1.52
   3-phosphonatooxypyruvate(3-) + L-glutamate => 2-Oxoglutarate + O-Phospho-L-serine  (cytosol)
   Genes: 873517.3.272_2.peg
   Rhea 14332; KEGG R04173; MetaNetX MNXR103225

15. Phosphoserine Phosphatase (L-Serine), EC 3.1.3.3
   H2O + O-Phospho-L-serine => phosphate + L-serine  (cytosol)
   Genes: HMPREF1977_RS03565
   Rhea 21211; KEGG R00582; MetaNetX MNXR103260

16. L-Serine hydro-lyase (adding homocysteine)
   Hydrogen sulfide + L-serine => L-cysteine + H2O  (cytosol)
   Genes: HMPREF1977_RS02130 or WP_002671739.1
   MetaNetX MNXR35532

17. L-Threonine Deaminase, EC 4.3.1.19
   L-threonine => 2-Oxobutanoate + Ammonium  (cytosol)
   Genes: 873517.3.1562_1.peg
   KEGG R00996; MetaNetX MNXR104714

Genes: WP_002672353.1, 873517.3.169_2.peg, 873517.3.1071.peg, 873517.3.1073.peg, 873517.3.939.peg, HMPREF1977_RS02130, WP_002671739.1, WP_002671447.1, HMPREF1977_RS05150, HMPREF1977_RS08120, WP_034556359.1, HMPREF1977_RS04015, 873517.3.1259.peg, 873517.3.134_4.peg, 873517.3.1071_1.peg, 873517.3.1073_1.peg, WP_002676679.1, 873517.3.1937.peg, 873517.3.2207.peg, 873517.3.271.peg, 873517.3.272_2.peg, HMPREF1977_RS03565, 873517.3.644.peg, 873517.3.1562_1.peg